thioredoxin pathway in an organism or community that the file does not name
Subsystem of SRR22360827_bin.14 (ParkinsonLab/Chicken_microbiome), a genome-scale metabolic model of an organism or community that the file does not name. It holds 3 reactions and 1 gene.
The model file names no subsystems; reactions are grouped by the subsystem or pathway that their identifiers have in BiGG, VMH, KEGG or MetaCyc, so a group may be only a fragment of its pathway.

1. NADPH:oxidized-thioredoxin oxidoreductase (rxn05289_c0), EC 1.8.1.9, 1.6.4.5
   H+ + NADPH + trdox -> NADP + trdrd  (cytosol)
   Genes: k141_162690_1178_2029

2. L-cysteine,glutathione:NADP+ oxidoreductase (disulfide-forming) (rxn05910_c0), EC 1.8.1.9, 1.6.4.5
   NADPH + S-Glutathionyl-L-cysteine -> NADP + GSH + L-Cysteine  (cytosol)
   Genes: k141_162690_1178_2029

3. methaneselenol:NADP+ oxidoreductase (rxn16213_c0), EC 1.8.1.9, 1.6.4.5
   2 H+ + 2 NADPH + Methylselenic acid -> 2 H2O + 2 NADP + Methaneselenol  (cytosol)
   Genes: k141_162690_1178_2029